AGORA2 Staphylococcus aureus subsp aureus MRSA131: CoA synthesis
Organism: Staphylococcus aureus subsp aureus MRSA131
11 reactions and 11 genes.

reaction | equation | compartment | EC | gene rule | PMID
ACPS1: acyl-carrier protein synthase | apoprotein + Coenzyme A -> acyl carrier protein + proton + adenosine 3,5-bismonophosphate(4-) | cytosol | 2.7.8.7 | HMPREF9528_RS08865 | -
MOHMT: 3-methyl-2-oxobutanoate hydroxymethyltransferase | 3-methyl-2-oxobutanoate + Water + 5,10-Methylenetetrahydrofolate -> 2-Dehydropantoate + 5,6,7,8-Tetrahydrofolate | cytosol | 2.1.2.11 | 754025.3.2636.peg | -
DPR: 2-dehydropantoate 2-reductase | 2-Dehydropantoate + proton + Nicotinamide adenine dinucleotide phosphate - reduced -> Nicotinamide adenine dinucleotide phosphate + (R)-Pantoate | cytosol | 1.1.1.169 | 754025.3.2479.peg or 754025.3.2637.peg | -
PANTS: pantothenate synthase | beta-alanine + ATP + (R)-Pantoate -> AMP + proton + (R)-Pantothenate + Diphosphate | cytosol | 6.3.2.1 | 754025.3.2635.peg | -
PNTK: Pantothenate Kinase | ATP + (R)-Pantothenate -> D-4-Phosphopantothenate + ADP + proton | cytosol | 2.7.1.33 | 754025.3.913_8.peg | -
PPNCL3: Phosphopantothenate-Cysteine Ligase | D-4-Phosphopantothenate + ATP + L-cysteine -> N-((R)-4-Phosphopantothenoyl)-L-cysteine + AMP + proton + Diphosphate | cytosol | 6.3.2.-, 6.3.2.5 | HMPREF9528_RS06830 | -
PPCDC: Phosphopantothenoylcysteine Decarboxylase | N-((R)-4-Phosphopantothenoyl)-L-cysteine + proton -> Carbon dioxide + Pantetheine 4-phosphate | cytosol | 4.1.1.36 | 754025.3.554.peg or 754025.3.991.peg | -
PTPAT: Phosphopantetheine Adenylyltransferase (Ec 2.7.7.3) | ATP + proton + Pantetheine 4-phosphate -> Dephospho-CoA + Diphosphate | cytosol | - | 754025.3.642_15.peg | -
DPCOAK: Dephospho Coenzyme A Kinase | ATP + Dephospho-CoA -> ADP + Coenzyme A + proton | cytosol | 2.7.1.24 | 754025.3.1007_12.peg | -
r0578: ATP:Pantothenate 4-Phosphotransferase | ATP + pantetheine <-> ADP + proton + Pantetheine 4-phosphate | cytosol | 2.7.1.33 | 754025.3.913_8.peg | -
r0671: (R)-4-Phosphopantothenate:L-Cysteine Ligase Ec:6.3.2.5 | D-4-Phosphopantothenate + CTP + L-cysteine -> N-((R)-4-Phosphopantothenoyl)-L-cysteine + CMP + proton + Diphosphate | cytosol | 6.3.2.5 | 754025.3.554.peg | -

Genes: HMPREF9528_RS08865, 754025.3.1007_12.peg, 754025.3.2479.peg, 754025.3.2637.peg, 754025.3.2636.peg, 754025.3.2635.peg, 754025.3.913_8.peg, 754025.3.554.peg, 754025.3.991.peg, HMPREF9528_RS06830, 754025.3.642_15.peg